A KEGG organism pathway
Organism: Cinclus cinclus (white-throated dipper) (Eukaryotes > Animals > Birds > Passeriformes)
Projected from a reference pathway through KEGG orthologs, so not all of it need apply to this organism.
Only part of this genome's gene assignments is listed here. (part 12 of 13)

[Further reactions]
* (R)-Lactaldehyde <=> Methylglyoxal. (R)-Lactaldehyde + NAD+ <=> Methylglyoxal + NADH + H+ (R02527, EC 1.1.1.79). Catalysed by glyoxylate/hydroxypyruvate reductase: GRHPR.
* (R)-S-Lactoylglutathione <=> Methylglyoxal. (R)-S-Lactoylglutathione <=> Glutathione + Methylglyoxal (R02530, EC 4.4.1.5). Catalysed by lactoylglutathione lyase: GLO1 (134042118).
* Prostaglandin F2alpha <=> Prostaglandin E2. Prostaglandin F2alpha + NADP+ <=> Prostaglandin E2 + NADPH + H+ (R02581, EC 1.1.1.184, 1.1.1.189). Catalysed by carbonyl reductase 1: 134041421.
* Prostaglandin E2 <=> Prostaglandin H2. Prostaglandin H2 <=> Prostaglandin E2 (R02265, EC 5.3.99.3). Catalysed by microsomal prostaglandin-E synthase 2: PTGES2 (134051649); microsomal prostaglandin-E synthase 1: PTGES (134051851); cytosolic prostaglandin-E synthase: PTGES3 (134054967).
* N-Trimethyl-2-aminoethylphosphonate <=> CMP-N-trimethyl-2-aminoethylphosphonate. CTP + N-Trimethyl-2-aminoethylphosphonate <=> Diphosphate + CMP-N-trimethyl-2-aminoethylphosphonate (R02590, EC 2.7.7.15). Catalysed by choline-phosphate cytidylyltransferase: PCYT1A, PCYT1B.
* CMP-N-trimethyl-2-aminoethylphosphonate <=> Diacylglyceryl-N-trimethyl-2-aminoethylphosphonate. CMP-N-trimethyl-2-aminoethylphosphonate + 1,2-Diacyl-sn-glycerol <=> CMP + Diacylglyceryl-N-trimethyl-2-aminoethylphosphonate (R04922, EC 2.7.8.2). Catalysed by diacylglycerol cholinephosphotransferase: CHPT1; choline/ethanolamine phosphotransferase: CEPT1.
* beta-D-Fructose 2,6-bisphosphate <=> beta-D-Fructose 6-phosphate. beta-D-Fructose 2,6-bisphosphate + H2O <=> beta-D-Fructose 6-phosphate + Orthophosphate (R02731, EC 3.1.3.46). Catalysed by 6-phosphofructo-2-kinase / fructose-2,6-biphosphatase 3: PFKFB3 (134043439); fructose-2,6-bisphosphatase: TIGAR (134042994).
* beta-D-Fructose 6-phosphate <=> alpha-D-Glucose 6-phosphate. alpha-D-Glucose 6-phosphate <=> beta-D-Fructose 6-phosphate (R02740, EC 5.3.1.9). Catalysed by glucose-6-phosphate isomerase: GPI.
* 2-Deoxy-D-ribose 1-phosphate <=> 2-Deoxy-D-ribose 5-phosphate (R02749, EC 5.4.2.7). Catalysed by phosphoglucomutase / phosphopentomutase: PGM2.
* 2-Deoxy-D-ribose 5-phosphate <=> D-Glyceraldehyde 3-phosphate. 2-Deoxy-D-ribose 5-phosphate <=> D-Glyceraldehyde 3-phosphate + Acetaldehyde (R01066, EC 4.1.2.4). Catalysed by deoxyribose-phosphate aldolase: DERA (134043386).
* 2-Deoxy-D-ribose 5-phosphate <=> Deoxyribose. 2-Deoxy-D-ribose 5-phosphate + ADP <=> Deoxyribose + ATP (R02750, EC 2.7.1.15). Catalysed by ribokinase: RBKS.
* 3-Oxoacyl-[acyl-carrier protein] <=> (3R)-3-Hydroxyacyl-[acyl-carrier protein]. (3R)-3-Hydroxyacyl-[acyl-carrier protein] + NADP+ <=> 3-Oxoacyl-[acyl-carrier protein] + NADPH + H+ (R02767, EC 1.1.1.-). Catalysed by carbonyl reductase 4 / 3-oxoacyl-[acyl-carrier protein] reductase beta subunit: CBR4.
* (3R)-3-Hydroxyacyl-[acyl-carrier protein] <=> trans-2,3-Dehydroacyl-[acyl-carrier protein]. (3R)-3-Hydroxyacyl-[acyl-carrier protein] <=> trans-2,3-Dehydroacyl-[acyl-carrier protein] + H2O (R10208, EC 4.2.1.-). Catalysed by 3-hydroxyacyl-thioester dehydratase, animal type: HTD2.
* P1,P4-Bis(5'-xanthosyl) tetraphosphate <=> XTP. P1,P4-Bis(5'-xanthosyl) tetraphosphate + H2O <=> XTP + Xanthosine 5'-phosphate (R02805, EC 3.6.1.17). Catalysed by bis(5'-nucleosidyl)-tetraphosphatase: NUDT2.
* XTP <=> Xanthosine 5'-phosphate. XTP + H2O <=> Xanthosine 5'-phosphate + Diphosphate (R02720, EC 3.6.1.66). Catalysed by XTP/dITP diphosphohydrolase: ITPA.
* 21-Deoxycortisol <=> Cortisol. 21-Deoxycortisol + [Reduced NADPH---hemoprotein reductase] + Oxygen <=> Cortisol + [Oxidized NADPH---hemoprotein reductase] + H2O (R02838, EC 1.14.14.16). Catalysed by steroid 21-monooxygenase: 134054580.
* 5-Hydroxyindoleacetaldehyde <=> Serotonin. Serotonin + H2O + Oxygen <=> 5-Hydroxyindoleacetaldehyde + Ammonia + Hydrogen peroxide (R02908, EC 1.4.3.4). Catalysed by monoamine oxidase: 134057929, 134057930.
* Pantetheine <=> Pantetheine 4'-phosphate. ATP + Pantetheine <=> ADP + Pantetheine 4'-phosphate (R02971, EC 2.7.1.33). Catalysed by type II pantothenate kinase: PANK2, PANK1, PANK3.
* Pantetheine <=> Pantothenate. Pantetheine + H2O <=> Pantothenate + Cysteamine (R02973, EC 3.5.1.92). Catalysed by pantetheine hydrolase: 134041829, 134041830.
* Leukotriene B4 <=> Leukotriene A4. Leukotriene A4 + H2O <=> Leukotriene B4 (R03057, EC 3.3.2.6). Catalysed by leukotriene-A4 hydrolase: LTA4H (134043271).
* Leukotriene A4 <=> 5(S)-HPETE. 5(S)-HPETE <=> Leukotriene A4 + H2O (R03058, EC 1.13.11.34). Catalysed by arachidonate 5-lipoxygenase: ALOX5 (134046066).
* 5(S)-HPETE <=> Arachidonate. Arachidonate + Oxygen <=> 5(S)-HPETE (R01595, EC 1.13.11.34). Catalysed by arachidonate 5-lipoxygenase: ALOX5.
* 5(S)-HPETE <=> 5(S)-HETE. 2 Glutathione + 5(S)-HPETE <=> Glutathione disulfide + 5(S)-HETE + H2O (R07034, EC 1.11.1.12). Catalysed by phospholipid-hydroperoxide glutathione peroxidase: GPX4.
* Leukotriene C4 <=> Leukotriene A4. Leukotriene A4 + Glutathione <=> Leukotriene C4 (R03059, EC 4.4.1.20). Catalysed by leukotriene-C4 synthase: 134049671, LTC4S (134049690).
* 3-Mercaptolactate <=> Mercaptopyruvate. 3-Mercaptolactate + NAD+ <=> Mercaptopyruvate + NADH + H+ (R03104, EC 1.1.1.27). Catalysed by L-lactate dehydrogenase: LDHB, 134044820.
* N-Formyl-L-aspartate <=> L-Aspartate. N-Formyl-L-aspartate + H2O <=> Formate + L-Aspartate (R00526, EC 3.5.1.15). Catalysed by aspartoacylase: ASPA.
* 4-Trimethylammoniobutanal <=> 4-Trimethylammoniobutanoate. 4-Trimethylammoniobutanal + NAD+ + H2O <=> 4-Trimethylammoniobutanoate + NADH + H+ (R03283, EC 1.2.1.3, 1.2.1.47). Catalysed by aldehyde dehydrogenase (NAD+): ALDH2, 134052421, 134052422, ALDH16A1; aldehyde dehydrogenase family 9 member A1: ALDH9A1; aldehyde dehydrogenase family 7 member A1: ALDH7A1.
* 4-Trimethylammoniobutanoate <=> Carnitine. 4-Trimethylammoniobutanoate + 2-Oxoglutarate + Oxygen <=> Carnitine + Succinate + CO2 (R02397, EC 1.14.11.1). Catalysed by gamma-butyrobetaine dioxygenase: BBOX1 (134045481).
* Pseudouridine <=> Pseudouridine 5'-phosphate. ATP + Pseudouridine <=> ADP + Pseudouridine 5'-phosphate (R03315, EC 2.7.1.83). Catalysed by pseudouridylate synthase / pseudouridine kinase: 134043001.
* D-myo-Inositol 1,3-bisphosphate <=> Inositol 1-phosphate. D-myo-Inositol 1,3-bisphosphate + H2O <=> Inositol 1-phosphate + Orthophosphate (R03330, EC 3.1.3.64). Catalysed by myotubularin: MTM1.
* Protein lysine <=> Procollagen 5-hydroxy-L-lysine. Protein lysine + 2-Oxoglutarate + Oxygen <=> Procollagen 5-hydroxy-L-lysine + Succinate + CO2 (R03376, EC 1.14.11.4). Catalysed by procollagen-lysine,2-oxoglutarate 5-dioxygenase 1: PLOD1 (134052856); procollagen-lysine,2-oxoglutarate 5-dioxygenase 2: PLOD2 (134047656); lysyl hydroxylase/galactosyltransferase/glucosyltransferase: 134055728.
* Procollagen 5-hydroxy-L-lysine <=> 5-(D-Galactosyloxy)-L-lysine-procollagen. UDP-alpha-D-galactose + Procollagen 5-hydroxy-L-lysine <=> UDP + 5-(D-Galactosyloxy)-L-lysine-procollagen (R03380, EC 2.4.1.50). Catalysed by collagen beta-1,O-galactosyltransferase: COLGALT2 (134046807), COLGALT1 (134055467); lysyl hydroxylase/galactosyltransferase/glucosyltransferase: 134055728.
* L-Hydroxylysine <=> 5-Phosphooxy-L-lysine. GTP + L-Hydroxylysine <=> GDP + 5-Phosphooxy-L-lysine (R03378, EC 2.7.1.81). Catalysed by hydroxylysine kinase: HYKK (134049316).
* 5-Phosphooxy-L-lysine <=> L-2-Aminoadipate 6-semialdehyde. 5-Phosphooxy-L-lysine + H2O <=> L-2-Aminoadipate 6-semialdehyde + Ammonia + Orthophosphate (R10270, EC 4.2.3.134). Catalysed by 5-phosphonooxy-L-lysine phospho-lyase: PHYKPL (134049735).
* 1-(1-Alkenyl)-sn-glycero-3-phosphoethanolamine <=> sn-Glycero-3-phosphoethanolamine. 1-(1-Alkenyl)-sn-glycero-3-phosphoethanolamine + H2O <=> Aldehyde + sn-Glycero-3-phosphoethanolamine (R03415, EC 3.3.2.2). Catalysed by alkenylglycerophosphocholine hydrolase: TMEM86A (134045650).
* N6,N6,N6-Trimethyl-L-lysine <=> (3S)-3-Hydroxy-N6,N6,N6-trimethyl-L-lysine. N6,N6,N6-Trimethyl-L-lysine + 2-Oxoglutarate + Oxygen <=> (3S)-3-Hydroxy-N6,N6,N6-trimethyl-L-lysine + Succinate + CO2 (R03451, EC 1.14.11.8). Catalysed by trimethyllysine dioxygenase: TMLHE (134049959).
* 1D-myo-Inositol 3,4,5,6-tetrakisphosphate <=> 1D-myo-Inositol 1,3,4,5,6-pentakisphosphate. ATP + 1D-myo-Inositol 3,4,5,6-tetrakisphosphate <=> ADP + 1D-myo-Inositol 1,3,4,5,6-pentakisphosphate (R03479, EC 2.7.1.134). Catalysed by inositol-1,3,4-trisphosphate 5/6-kinase / inositol-tetrakisphosphate 1-kinase: ITPK1.
* Phylloquinone <=> Vitamin K1 epoxide. Phylloquinone + Oxidized dithiothreitol + H2O <=> Vitamin K1 epoxide + Dithiothreitol (R03511, EC 1.17.4.4). Catalysed by vitamin-K-epoxide reductase (warfarin-sensitive): VKORC1L1 (134052493), VKORC1 (134055948).
* Vitamin K1 epoxide <=> Phylloquinol. Gla protein + Vitamin K1 epoxide + H2O <=> Gla protein precursor + Phylloquinol + CO2 + Oxygen (R05144, EC 4.1.1.90). Catalysed by vitamin K-dependent gamma-carboxylase: GGCX (134054622).
* 2-Hydroxyglutarate <=> 2-Oxoglutarate. 2-Hydroxyglutarate + FAD <=> 2-Oxoglutarate + FADH2 (R03534, EC 1.1.99.2). Catalysed by 2-hydroxyglutarate dehydrogenase: L2HGDH (134045814).
* Carbamate <=> Carbamoyl phosphate. ATP + Carbamate <=> ADP + Carbamoyl phosphate (R01395, EC 6.3.5.5). Catalysed by carbamoyl-phosphate synthase / aspartate carbamoyltransferase / dihydroorotase: CAD.
* L-Selenocysteine <=> L-Alanine + Hydrogen selenide. L-Selenocysteine + Reduced acceptor <=> Hydrogen selenide + L-Alanine + Acceptor (R03599, EC 4.4.1.16). Catalysed by selenocysteine lyase: SCLY (134047757).
* Hydrogen selenide <=> Selenophosphoric acid. ATP + Hydrogen selenide + H2O <=> AMP + Selenophosphoric acid + Orthophosphate (R03595, EC 2.7.9.3). Catalysed by selenide, water dikinase: SEPHS1 (134042917), 134055639.
* Selenophosphoric acid <=> L-Selenocysteinyl-tRNA(Sec). O-Phosphoseryl-tRNA(Sec) + Selenophosphoric acid + H2O <=> L-Selenocysteinyl-tRNA(Sec) + 2 Orthophosphate (R08224, EC 2.9.1.2). Catalysed by O-phospho-L-seryl-tRNASec:L-selenocysteinyl-tRNA synthase: SEPSECS (134043921).
* Linoleate <=> Phosphatidylcholine. Phosphatidylcholine + H2O <=> 1-Acyl-sn-glycero-3-phosphocholine + Linoleate (R07064, EC 3.1.1.4). Catalysed by secretory phospholipase A2: PLA2G12A, PLA2G12B, PLA2G10, PLA2G3, PLA2G1B, 134052767, 134052986, 134056077; phospholipase B1, membrane-associated: PLB1; cytosolic phospholipase A2: PLA2G4F, 134044908, 134045511, 134045512, 134045545, 134045792, PLA2G4A; calcium-independent phospholipase A2: PLA2G6.
* Glutaminyl-tRNA <=> L-Glutamine. ATP + L-Glutamine + tRNA(Gln) <=> AMP + Diphosphate + Glutaminyl-tRNA (R03652, EC 6.1.1.18). Catalysed by glutaminyl-tRNA synthetase: QARS1 (134048614).
* L-Dopachrome <=> 5,6-Dihydroxyindole-2-carboxylate (R03673, EC 5.3.3.12). Catalysed by dopachrome tautomerase: DCT (134057803).
* 5,6-Dihydroxyindole-2-carboxylate <=> 5,6-Indolequinone-2-carboxylic acid. 2 5,6-Dihydroxyindole-2-carboxylate + Oxygen <=> 2 5,6-Indolequinone-2-carboxylic acid + 2 H2O (R08965, EC 1.14.18.-). Catalysed by tyrosinase-related protein 1: TYRP1 (134056414).
* 5,6-Dihydroxyindole <=> Indole-5,6-quinone. 2 5,6-Dihydroxyindole + Oxygen <=> 2 Indole-5,6-quinone + 2 H2O (R04884, EC 1.14.18.1). Catalysed by tyrosinase: TYR.
* Aminoacetone <=> Methylglyoxal. Aminoacetone + H2O + Oxygen <=> Methylglyoxal + Ammonia + Hydrogen peroxide (R02529, EC 1.4.3.21, 1.4.3.4). Catalysed by monoamine oxidase: 134057929, 134057930; primary-amine oxidase: 134053053, 134053054, AOC3.
* Linoleoyl-CoA <=> gamma-Linolenoyl-CoA. Linoleoyl-CoA + 2 Ferrocytochrome b5 + Oxygen + 2 H+ <=> gamma-Linolenoyl-CoA + 2 Ferricytochrome b5 + 2 H2O (R03814, EC 1.14.19.3). Catalysed by acyl-CoA 6-desaturase (Delta-6 desaturase): 134044988.
* Tryparedoxin <=> Tryparedoxin disulfide. 2'-Deoxyribonucleoside diphosphate + Tryparedoxin disulfide + H2O <=> Ribonucleoside diphosphate + Tryparedoxin (R08363, EC 1.17.4.1). Catalysed by ribonucleoside-diphosphate reductase subunit M1: RRM1; ribonucleoside-diphosphate reductase subunit M2: RRM2, RRM2B.
* Protein lysine <=> Protein N6-methyl-L-lysine. Protein lysine + S-Adenosyl-L-methionine <=> Protein N6-methyl-L-lysine + S-Adenosyl-L-homocysteine (R03875, EC 2.1.1.354, 2.1.1.355, 2.1.1.356, 2.1.1.357, 2.1.1.359, 2.1.1.360, 2.1.1.361, 2.1.1.364, 2.1.1.367, 2.1.1.370, 2.1.1.371, 2.1.1.60). Catalysed by [histone H3]-lysine9 N-methyltransferase (ecotropic virus integration site 1 protein): MECOM (134047710); [histone H3]-lysine4 N-trimethyltransferase ASH1L: ASH1L (134055349); [histone H3]-lysine4 N-trimethyltransferase MLL1: KMT2A (134053591); [histone H3]-lysine4 N-trimethyltransferase MLL2: KMT2D (134054841); [histone H3]-lysine4 N-trimethyltransferase MLL3: KMT2C (134052045); [histone H3]-lysine4 N-trimethyltransferase MLL5: KMT2E (134043401); [histone H3]-lysine9 N-trimethyltransferase SUV39H: SUV39H2 (134043419), SUV39H1 (134055629); [histone H3]-lysine9 N-trimethyltransferase EHMT: 134051571, 134055796; [histone H3]-lysine4 N-trimethyltransferase SETD1: SETD1B (134051124); [histone H3]-lysine36 N-trimethyltransferase: SETD2 (134051488); [histone H3]-lysine36 N-dimethyltransferase NSD2: NSD2 (134043893); [histone H3]-lysine4 N-dimethyltransferase / [histone H3]-lysine27 N-dimethyltransferase: NSD3 (134054787); [histone H3]-lysine4/36 N-trimethyltransferase SMYD: SMYD3 (134042103), SMYD2 (134042173), SMYD1 (134044195); [histone H3]-lysine79 N-trimethyltransferase: DOT1L (134054385); [histone H4]-lysine20 N-methyltransferase SETD8: KMT5A (134051129); [histone H3]-lysine27 N-trimethyltransferase EZH2: EZH2 (134046866); [histone H3]-lysine4 N-methyltransferase: SETD7 (134044643); [histone H3]-lysine9 N-trimethyltransferase PRDM2: PRDM2 (134052820); [histone H3]-lysine36 N-dimethyltransferase SETMAR: 134048862; [histone H3]-lysine36 N-dimethyltransferase NSD1: NSD1 (134049592); [histone H3]-lysine27 N-trimethyltransferase EZH1: EZH1 (134053301); [histone H3]-lysine9 N-trimethyltransferase SETDB2: SETDB2 (134041240); calmodulin-lysine N-methyltransferase: CAMKMT (134042136); [histone H4]-lysine20 N-methyltransferase PRDM6: PRDM6 (134056788); [histone H3]-lysine9 N-methyltransferase: PRDM16 (134052824).
* Protein N6-methyl-L-lysine <=> Protein N6,N6-dimethyl-L-lysine. S-Adenosyl-L-methionine + Protein N6-methyl-L-lysine <=> S-Adenosyl-L-homocysteine + Protein N6,N6-dimethyl-L-lysine (R04866, EC 2.1.1.354, 2.1.1.355, 2.1.1.356, 2.1.1.357, 2.1.1.359, 2.1.1.360, 2.1.1.362, 2.1.1.370, 2.1.1.371, 2.1.1.60). Catalysed by [histone H3]-lysine4 N-trimethyltransferase ASH1L: ASH1L; [histone H3]-lysine4 N-trimethyltransferase MLL1: KMT2A; [histone H3]-lysine4 N-trimethyltransferase MLL2: KMT2D; [histone H3]-lysine4 N-trimethyltransferase MLL3: KMT2C; [histone H3]-lysine4 N-trimethyltransferase MLL5: KMT2E; [histone H3]-lysine9 N-trimethyltransferase SUV39H: SUV39H2, SUV39H1; [histone H3]-lysine9 N-trimethyltransferase EHMT: 134051571, 134055796; [histone H3]-lysine4 N-trimethyltransferase SETD1: SETD1B; [histone H3]-lysine36 N-trimethyltransferase: SETD2; [histone H3]-lysine36 N-dimethyltransferase NSD2: NSD2; [histone H3]-lysine4 N-dimethyltransferase / [histone H3]-lysine27 N-dimethyltransferase: NSD3; [histone H3]-lysine4/36 N-trimethyltransferase SMYD: SMYD3, SMYD2, SMYD1; [histone H3]-lysine79 N-trimethyltransferase: DOT1L; [histone H4]-N-methyl-L-lysine20 N-methyltransferase: KMT5B (134044874), KMT5C (134057179); [histone H3]-lysine27 N-trimethyltransferase EZH2: EZH2; [histone H3]-lysine9 N-trimethyltransferase PRDM2: PRDM2; [histone H3]-lysine36 N-dimethyltransferase SETMAR: 134048862; [histone H3]-lysine36 N-dimethyltransferase NSD1: NSD1; [histone H3]-lysine27 N-trimethyltransferase EZH1: EZH1; [histone H3]-lysine9 N-trimethyltransferase SETDB2: SETDB2; calmodulin-lysine N-methyltransferase: CAMKMT.
* Protein N6,N6-dimethyl-L-lysine <=> Protein N6,N6,N6-trimethyl-L-lysine. S-Adenosyl-L-methionine + Protein N6,N6-dimethyl-L-lysine <=> S-Adenosyl-L-homocysteine + Protein N6,N6,N6-trimethyl-L-lysine (R04867, EC 2.1.1.354, 2.1.1.355, 2.1.1.356, 2.1.1.359, 2.1.1.360, 2.1.1.366, 2.1.1.60). Catalysed by [histone H3]-lysine4 N-trimethyltransferase ASH1L: ASH1L; [histone H3]-lysine4 N-trimethyltransferase MLL1: KMT2A; [histone H3]-lysine4 N-trimethyltransferase MLL2: KMT2D; [histone H3]-lysine4 N-trimethyltransferase MLL3: KMT2C; [histone H3]-lysine4 N-trimethyltransferase MLL5: KMT2E; [histone H3]-lysine9 N-trimethyltransferase SUV39H: SUV39H2, SUV39H1; [histone H3]-lysine9 N-trimethyltransferase EHMT: 134051571, 134055796; [histone H3]-N6,N6-dimethyl-lysine9 N-methyltransferase: SETDB1 (134055145); [histone H3]-lysine4 N-trimethyltransferase SETD1: SETD1B; [histone H3]-lysine36 N-trimethyltransferase: SETD2; [histone H3]-lysine36 N-dimethyltransferase NSD2: NSD2; [histone H3]-lysine4 N-dimethyltransferase / [histone H3]-lysine27 N-dimethyltransferase: NSD3; [histone H3]-lysine4/36 N-trimethyltransferase SMYD: SMYD3, SMYD2, SMYD1; [histone H3]-lysine79 N-trimethyltransferase: DOT1L; [histone H3]-lysine27 N-trimethyltransferase EZH2: EZH2; [histone H3]-lysine9 N-trimethyltransferase PRDM2: PRDM2; [histone H3]-lysine36 N-dimethyltransferase NSD1: NSD1; [histone H3]-lysine27 N-trimethyltransferase EZH1: EZH1; [histone H3]-lysine9 N-trimethyltransferase SETDB2: SETDB2; calmodulin-lysine N-methyltransferase: CAMKMT.
* Glutaminyl-tRNA <=> L-Glutamyl-tRNA(Gln). Glutaminyl-tRNA + L-Glutamate + Orthophosphate + ADP <=> L-Glutamyl-tRNA(Gln) + L-Glutamine + ATP + H2O (R03905, EC 6.3.5.7). Catalysed by aspartyl-tRNA(Asn)/glutamyl-tRNA(Gln) amidotransferase subunit A: QRSL1 (134041749); aspartyl-tRNA(Asn)/glutamyl-tRNA(Gln) amidotransferase subunit B: GATB (134044007); aspartyl-tRNA(Asn)/glutamyl-tRNA(Gln) amidotransferase subunit C: GATC (134050963).
* Chondroitin <=> Dermatan (R04104, EC 5.1.3.19). Catalysed by chondroitin-glucuronate 5-epimerase: DSE (134042501), DSEL (134048809).
* 3-Hydroxyisovaleryl-CoA <=> 3-Methylcrotonyl-CoA. 3-Hydroxyisovaleryl-CoA <=> 3-Methylcrotonyl-CoA + H2O (R04137, EC 4.2.1.17). Catalysed by enoyl-CoA hydratase: ECHS1; enoyl-CoA hydratase / 3-hydroxyacyl-CoA dehydrogenase / 3,2-trans-enoyl-CoA isomerase: EHHADH; enoyl-CoA hydratase / long-chain 3-hydroxyacyl-CoA dehydrogenase: HADHA.
* 2-Acyl-1-alkyl-sn-glycero-3-phosphate <=> 1-Alkyl-2-acylglycerol. 2-Acyl-1-alkyl-sn-glycero-3-phosphate + H2O <=> 1-Alkyl-2-acylglycerol + Orthophosphate (R04162, EC 3.1.3.4). Catalysed by phospholipid phosphatase: PLPP3, PLPP2, PLPP1.
* Globoside <=> alpha-D-Galactosyl-(1->4)-beta-D-galactosyl-(1->4)-beta-D-glucosyl-(1<->1)-ceramide. alpha-D-Galactosyl-(1->4)-beta-D-galactosyl-(1->4)-beta-D-glucosyl-(1<->1)-ceramide + N-Acetyl-D-galactosamine <=> Globoside + H2O (R04184, EC 3.2.1.52). Catalysed by hexosaminidase: HEXA, HEXB.
* alpha-D-Galactosyl-(1->4)-beta-D-galactosyl-(1->4)-beta-D-glucosyl-(1<->1)-ceramide <=> Lactosylceramide. alpha-D-Galactosyl-(1->4)-beta-D-galactosyl-(1->4)-beta-D-glucosyl-(1<->1)-ceramide + H2O <=> D-Galactose + Lactosylceramide (R03618, EC 3.2.1.22). Catalysed by alpha-galactosidase: GLA.
* (2S,3S)-3-Hydroxy-2-methylbutanoyl-CoA <=> 2-Methylacetoacetyl-CoA. (2S,3S)-3-Hydroxy-2-methylbutanoyl-CoA + NAD+ <=> 2-Methylacetoacetyl-CoA + NADH + H+ (R04203, EC 1.1.1.178, 1.1.1.35). Catalysed by 3-hydroxyacyl-CoA dehydrogenase: HADH; enoyl-CoA hydratase / 3-hydroxyacyl-CoA dehydrogenase / 3,2-trans-enoyl-CoA isomerase: EHHADH; 3-hydroxyacyl-CoA dehydrogenase / 3-hydroxy-2-methylbutyryl-CoA dehydrogenase: HSD17B10 (134055675).
* (2S,3S)-3-Hydroxy-2-methylbutanoyl-CoA <=> 2-Methylbut-2-enoyl-CoA. (2S,3S)-3-Hydroxy-2-methylbutanoyl-CoA <=> 2-Methylbut-2-enoyl-CoA + H2O (R04204, EC 4.2.1.17). Catalysed by enoyl-CoA hydratase: ECHS1; enoyl-CoA hydratase / 3-hydroxyacyl-CoA dehydrogenase / 3,2-trans-enoyl-CoA isomerase: EHHADH; enoyl-CoA hydratase / long-chain 3-hydroxyacyl-CoA dehydrogenase: HADHA.
* 2-Methylbut-2-enoyl-CoA <=> (S)-2-Methylbutanoyl-CoA. (S)-2-Methylbutanoyl-CoA + Acceptor <=> 2-Methylbut-2-enoyl-CoA + Reduced acceptor (R03172, EC 1.3.8.1, 1.3.8.5, 1.3.8.7). Catalysed by butyryl-CoA dehydrogenase: ACADS; acyl-CoA dehydrogenase: ACADM, 134055734; short-chain 2-methylacyl-CoA dehydrogenase: ACADSB.
* 2-Aminoethylphosphonate <=> CMP-2-aminoethylphosphonate. CTP + 2-Aminoethylphosphonate <=> Diphosphate + CMP-2-aminoethylphosphonate (R04247, EC 2.7.7.14). Catalysed by ethanolamine-phosphate cytidylyltransferase: PCYT2.
* CMP-2-aminoethylphosphonate <=> Diacylglyceryl-2-aminoethylphosphonate. CMP-2-aminoethylphosphonate + 1,2-Diacyl-sn-glycerol <=> CMP + Diacylglyceryl-2-aminoethylphosphonate (R04920, EC 2.7.8.1). Catalysed by ethanolaminephosphotransferase: SELENOI, 134049246; choline/ethanolamine phosphotransferase: CEPT1.
* trans-3-Hydroxy-L-proline <=> 1-Pyrroline-2-carboxylate. trans-3-Hydroxy-L-proline <=> 1-Pyrroline-2-carboxylate + H2O (R04374, EC 4.2.1.77). Catalysed by trans-L-3-hydroxyproline dehydratase: L3HYPDH (134045499).
* O-1-Alk-1-enyl-2-acyl-sn-glycero-3-phosphoethanolamine <=> 1-Alkyl-2-acylglycerophosphoethanolamine. 1-Alkyl-2-acylglycerophosphoethanolamine + 2 Ferrocytochrome b5 + Oxygen + 2 H+ <=> O-1-Alk-1-enyl-2-acyl-sn-glycero-3-phosphoethanolamine + 2 Ferricytochrome b5 + 2 H2O (R04571, EC 1.14.19.77). Catalysed by plasmanylethanolamine desaturase: PEDS1 (134051211).
* O-1-Alk-1-enyl-2-acyl-sn-glycero-3-phosphoethanolamine <=> 1-Alkenyl-2-acylglycerol. O-1-Alk-1-enyl-2-acyl-sn-glycero-3-phosphoethanolamine + CMP <=> 1-Alkenyl-2-acylglycerol + CDP-ethanolamine (R07384, EC 2.7.8.1). Catalysed by ethanolaminephosphotransferase: SELENOI, 134049246; choline/ethanolamine phosphotransferase: CEPT1.
* O-1-Alk-1-enyl-2-acyl-sn-glycero-3-phosphoethanolamine <=> 2-Acyl-1-(1-alkenyl)-sn-glycero-3-phosphate. O-1-Alk-1-enyl-2-acyl-sn-glycero-3-phosphoethanolamine + H2O <=> 2-Acyl-1-(1-alkenyl)-sn-glycero-3-phosphate + Ethanolamine (R07385, EC 3.1.4.4). Catalysed by phospholipase D1/2: PLD1; phospholipase D3/4: PLD4, PLD3.
* Phosphatidylinositol-3,4,5-trisphosphate <=> 1-Phosphatidyl-D-myo-inositol 4,5-bisphosphate. Phosphatidylinositol-3,4,5-trisphosphate + H2O <=> 1-Phosphatidyl-D-myo-inositol 4,5-bisphosphate + Orthophosphate (R04513, EC 3.1.3.67). Catalysed by phosphatidylinositol-3,4,5-trisphosphate 3-phosphatase and dual-specificity protein phosphatase PTEN: PTEN.
* Phosphatidylinositol-3,4,5-trisphosphate <=> 1-Phosphatidyl-D-myo-inositol 4,5-bisphosphate. ATP + 1-Phosphatidyl-D-myo-inositol 4,5-bisphosphate <=> ADP + Phosphatidylinositol-3,4,5-trisphosphate (R04545, EC 2.7.1.153). Catalysed by phosphatidylinositol-4,5-bisphosphate 3-kinase catalytic subunit alpha/beta/delta: PIK3CB (134047620), PIK3CA (134047947), PIK3CD (134052955); phosphatidylinositol-4,5-bisphosphate 3-kinase catalytic subunit gamma: PIK3CG (134042887).
* D-Galactosyl-N-acetyl-D-galactosaminyl-(N-acetylneuraminyl)-D-galactosyl-D-glucosylceramide <=> N-Acetyl-D-galactosaminyl-(N-acetylneuraminyl)-D-galactosyl-D-glucosylceramide. D-Galactosyl-N-acetyl-D-galactosaminyl-(N-acetylneuraminyl)-D-galactosyl-D-glucosylceramide + H2O <=> N-Acetyl-D-galactosaminyl-(N-acetylneuraminyl)-D-galactosyl-D-glucosylceramide + D-Galactose (R04633, EC 3.2.1.23). Catalysed by beta-galactosidase: GLB1.
* N-Acetyl-D-galactosaminyl-(N-acetylneuraminyl)-D-galactosyl-D-glucosylceramide <=> GM3. N-Acetyl-D-galactosaminyl-(N-acetylneuraminyl)-D-galactosyl-D-glucosylceramide + H2O <=> GM3 + N-Acetyl-D-galactosamine (R04586, EC 3.2.1.52). Catalysed by hexosaminidase: HEXA, HEXB.
* GM3 <=> Lactosylceramide. Lactosylceramide + N-Acetylneuraminate <=> GM3 + H2O (R03491, EC 3.2.1.18). Catalysed by sialidase-1: NEU1; sialidase-2/3/4: NEU4, NEU2, NEU3.
* 17alpha,21-Dihydroxy-5beta-pregnane-3,11,20-trione <=> Cortisone. 17alpha,21-Dihydroxy-5beta-pregnane-3,11,20-trione + NADP+ <=> Cortisone + NADPH + H+ (R02893, EC 1.3.1.3). Catalysed by 3-oxo-5-beta-steroid 4-dehydrogenase: AKR1D1.
* Dihydrocortisol <=> Cortisol. Dihydrocortisol + NADP+ <=> Cortisol + NADPH + H+ (R02841, EC 1.3.1.3). Catalysed by 3-oxo-5-beta-steroid 4-dehydrogenase: AKR1D1.
* 21-Deoxycortisol <=> 11beta-Hydroxyprogesterone. 21-Deoxycortisol + [Oxidized NADPH---hemoprotein reductase] + H2O <=> 11beta-Hydroxyprogesterone + [Reduced NADPH---hemoprotein reductase] + Oxygen (R04852, EC 1.14.14.19). Catalysed by steroid 17alpha-monooxygenase / 17alpha-hydroxyprogesterone deacetylase: 134046257.
* 5-Hydroxyindoleacetaldehyde <=> 5-Hydroxyindoleacetate. 5-Hydroxyindoleacetaldehyde + NAD+ + H2O <=> 5-Hydroxyindoleacetate + H+ + NADH (R04903, EC 1.2.1.3). Catalysed by aldehyde dehydrogenase (NAD+): ALDH2, 134052421, 134052422, ALDH16A1; aldehyde dehydrogenase family 9 member A1: ALDH9A1; aldehyde dehydrogenase family 7 member A1: ALDH7A1.
* 5-Hydroxyindoleacetaldehyde <=> 5-Hydroxyindoleacetate. 5-Hydroxyindoleacetaldehyde + Oxygen + H2O <=> 5-Hydroxyindoleacetate + Hydrogen peroxide (R04904, EC 1.2.3.1). Catalysed by aldehyde oxidase: AOX1.
* 5-Hydroxykynurenamine <=> 4,6-Dihydroxyquinoline. 5-Hydroxykynurenamine + H2O + Oxygen <=> 4,6-Dihydroxyquinoline + Ammonia + Hydrogen peroxide + H2O (R04908, EC 1.4.3.4). Catalysed by monoamine oxidase: 134057929, 134057930.
* 5-Hydroxykynurenamine <=> 5-Hydroxykynurenine. 5-Hydroxykynurenamine + CO2 <=> 5-Hydroxykynurenine (R04909, EC 4.1.1.28). Catalysed by aromatic-L-amino-acid/L-tryptophan decarboxylase: DDC.
* Se-Methyl-L-selenocysteine <=> Methaneselenol. Se-Methyl-L-selenocysteine + H2O <=> Pyruvate + Ammonia + Methaneselenol (R09366, EC 4.4.1.1, 4.4.1.13). Catalysed by kynurenine---oxoglutarate transaminase / cysteine-S-conjugate beta-lyase / glutamine---phenylpyruvate transaminase: KYAT3, KYAT1; cystathionine gamma-lyase: CTH.
* L-Selenocystathionine <=> Selenohomocysteine. L-Selenocystathionine + H2O <=> Selenohomocysteine + Ammonia + Pyruvate (R04941, EC 4.4.1.13). Catalysed by kynurenine---oxoglutarate transaminase / cysteine-S-conjugate beta-lyase / glutamine---phenylpyruvate transaminase: KYAT3, KYAT1.
* Selenohomocysteine <=> L-Selenomethionine. Selenohomocysteine + 5-Methyltetrahydropteroyltri-L-glutamate <=> L-Selenomethionine + Tetrahydropteroyltri-L-glutamate (R09365, EC 2.1.1.13). Catalysed by 5-methyltetrahydrofolate--homocysteine methyltransferase: MTR.
* L-Selenomethionine <=> Methaneselenol. L-Selenomethionine + H2O <=> Methaneselenol + Ammonia + 2-Oxobutanoate (R04770, EC 4.4.1.1). Catalysed by cystathionine gamma-lyase: CTH.
* L-Selenomethionine <=> Selenomethionyl-tRNA(Met). ATP + L-Selenomethionine + tRNA(Met) <=> AMP + Diphosphate + Selenomethionyl-tRNA(Met) (R04773, EC 6.1.1.10). Catalysed by methionyl-tRNA synthetase: MARS2 (134049994), MARS1 (134054882).
* D-Urobilinogen <=> Bilirubin beta-diglucuronide. Bilirubin beta-diglucuronide + 2 H2O + 3 Reduced acceptor <=> D-Urobilinogen + 2 D-Glucuronate + 3 Acceptor (R04979, EC 3.2.1.31). Catalysed by beta-glucuronidase: GUSB.
* GA1 <=> GA2. GA1 + H2O <=> GA2 + D-Galactose (R05112, EC 3.2.1.23). Catalysed by beta-galactosidase: GLB1.
* GA2 <=> Lactosylceramide. GA2 + H2O <=> Lactosylceramide + N-Acetyl-D-galactosamine (R03492, EC 3.2.1.52). Catalysed by hexosaminidase: HEXA, HEXB.
* trans-3-Chloroacrylic acid <=> trans-3-Chloroallyl aldehyde. trans-3-Chloroallyl aldehyde + H2O <=> trans-3-Chloroacrylic acid + 2 H+ (R05237, EC 1.2.1.3). Catalysed by aldehyde dehydrogenase (NAD+): ALDH2, 134052421, 134052422, ALDH16A1.
* trans-3-Chloroallyl aldehyde <=> trans-3-Chloro-2-propene-1-ol. trans-3-Chloro-2-propene-1-ol + NAD+ <=> trans-3-Chloroallyl aldehyde + NADH + H+ (R05233, EC 1.1.1.1). Catalysed by S-(hydroxymethyl)glutathione dehydrogenase / alcohol dehydrogenase: 134044564.
* cis-3-Chloroacrylic acid <=> cis-3-Chloroallyl aldehyde. cis-3-Chloroallyl aldehyde + H2O <=> cis-3-Chloroacrylic acid + 2 H+ (R05238, EC 1.2.1.3). Catalysed by aldehyde dehydrogenase (NAD+): ALDH2, 134052421, 134052422, ALDH16A1.
* cis-3-Chloroallyl aldehyde <=> cis-3-Chloro-2-propene-1-ol. cis-3-Chloro-2-propene-1-ol + NAD+ <=> cis-3-Chloroallyl aldehyde + NADH + H+ (R05234, EC 1.1.1.1). Catalysed by S-(hydroxymethyl)glutathione dehydrogenase / alcohol dehydrogenase: 134044564.
* Chloroacetic acid <=> Chloroacetaldehyde. Chloroacetaldehyde + NAD+ + H2O <=> Chloroacetic acid + NADH + H+ (R05286, EC 1.2.1.3). Catalysed by aldehyde dehydrogenase (NAD+): ALDH2, 134052421, 134052422, ALDH16A1.
* cis-2-Chloro-4-carboxymethylenebut-2-en-1,4-olide <=> 2-Chloromaleylacetate. cis-2-Chloro-4-carboxymethylenebut-2-en-1,4-olide + H2O <=> 2-Chloromaleylacetate (R05511, EC 3.1.1.45). Catalysed by carboxymethylenebutenolidase: 134048170, CMBL.
* 1-Phosphatidyl-1D-myo-inositol 3,5-bisphosphate <=> 1-Phosphatidyl-1D-myo-inositol 3-phosphate. ATP + 1-Phosphatidyl-1D-myo-inositol 3-phosphate <=> ADP + 1-Phosphatidyl-1D-myo-inositol 3,5-bisphosphate (R05802, EC 2.7.1.150). Catalysed by 1-phosphatidylinositol-3-phosphate 5-kinase: PIKFYVE (134047262).
* Sialyl-Tn antigen <=> Tn antigen. CMP-N-acetylneuraminate + Tn antigen <=> CMP + Sialyl-Tn antigen (R05911, EC 2.4.3.3). Catalysed by alpha-N-acetylgalactosaminide alpha-2,6-sialyltransferase (sialyltransferase 7A): ST6GALNAC1.
* GT1aalpha <=> GD1a. CMP-N-acetylneuraminate + GD1a <=> CMP + GT1aalpha (R05945). Catalysed by N-acetylgalactosaminide alpha-2,6-sialyltransferase (sialyltransferase 7F): ST6GALNAC6 (134051602).
* GQ1balpha <=> GT1b. CMP-N-acetylneuraminate + GT1b <=> CMP + GQ1balpha (R05951). Catalysed by N-acetylgalactosaminide alpha-2,6-sialyltransferase (sialyltransferase 7F): ST6GALNAC6.

Name of this pathway: Metabolic pathways - Cinclus cinclus (white-throated dipper)
KEGG pathway ccic01100
